Cardiolipin Biosynthesis CL(a-13:0/a-17:0/i-22:0/a-17:0) (SMP0044578, PW045482)

Organism: Homo sapiens
Category: Disease

Steps:
1. NADH + Dihydroxyacetone phosphate + Hydrogen Ion => NAD + Glycerol 3-phosphate; enzyme: Glycerol-3-phosphate dehydrogenase [NAD(+)], cytoplasmic (GPD1)
2. Anteisotridecanoyl-CoA + Glycerol 3-phosphate => Coenzyme A + LPA(a-13:0/0:0); enzyme: Glycerol-3-phosphate acyltransferase 1, mitochondrial (GPAM)
3. Anteisoheptadecanoyl-CoA + LPA(a-13:0/0:0) => Coenzyme A + PA(a-13:0/a-17:0); enzyme: 1-acyl-sn-glycerol-3-phosphate acyltransferase epsilon (AGPAT5)
4. Cytidine triphosphate + PA(a-13:0/a-17:0) => CDP-DG(a-13:0/a-17:0) + Pyrophosphate; enzyme: Phosphatidate cytidylyltransferase 2 (CDS2); EC 2.7.7.41
5. CDP-DG(a-13:0/a-17:0) + Glycerol 3-phosphate => Cytidine monophosphate + PGP(a-13:0/a-17:0); enzyme: CDP-diacylglycerol--glycerol-3-phosphate 3-phosphatidyltransferase, mitochondrial (PGS1); EC 2.7.8.5
6. Water + PGP(a-13:0/a-17:0) => PG(a-13:0/a-17:0) + Phosphate; enzyme: Phosphatidylglycerophosphatase and protein-tyrosine phosphatase 1 (PTPMT1)
7. PG(a-13:0/a-17:0) + CDP-DG(i-22:0/a-17:0) => Cytidine monophosphate + CL(a-13:0/a-17:0/i-22:0/a-17:0); enzyme: Cardiolipin synthase (CRLS1)

Linked pathways:
Glycolysis via Dihydroxyacetone phosphate

Proteins:
Phosphatidate cytidylyltransferase 2 (CDS2, O95674); Cardiolipin synthase (CRLS1, Q9UJA2); CDP-diacylglycerol--glycerol-3-phosphate 3-phosphatidyltransferase, mitochondrial (PGS1, Q32NB8); Glycerol-3-phosphate acyltransferase 1, mitochondrial (GPAM, Q9HCL2); Glycerol-3-phosphate dehydrogenase [NAD(+)], cytoplasmic (GPD1, P21695); Phosphatidylglycerophosphatase and protein-tyrosine phosphatase 1 (PTPMT1, Q8WUK0); 1-acyl-sn-glycerol-3-phosphate acyltransferase epsilon (AGPAT5, Q9NUQ2)

Metabolites:
Anteisoheptadecanoyl-CoA; Anteisotridecanoyl-CoA; CDP-DG(a-13:0/a-17:0); CDP-DG(i-22:0/a-17:0); CL(a-13:0/a-17:0/i-22:0/a-17:0); Coenzyme A; Cytidine monophosphate; Cytidine triphosphate; Dihydroxyacetone phosphate; Glycerol 3-phosphate; Hydrogen Ion; LPA(a-13:0/0:0); NAD; NADH; PA(a-13:0/a-17:0); PG(a-13:0/a-17:0); PGP(a-13:0/a-17:0); Phosphate; Pyrophosphate; Water

Summary:
Cardiolipin (CL) is an important component of the inner mitochondrial membrane where it constitutes about 20% of the total lipid composition. It is essential for the optimal function of numerous enzymes that are involved in mitochondrial energy metabolism. (Wikipedia) Cardiolipin biosynthesis occurs mainly in the mitochondria, but there also exists an alternative synthesis route for CDP-diacylglycerol that takes place in the endoplasmic reticulum. This second route may supplement this pathway. All membrane-localized enzymes are coloured dark green in the image. First, dihydroxyacetone phosphate (or glycerone phosphate) from glycolysis is used by the cytosolic enzyme glycerol-3-phosphate dehydrogenase [NAD(+)] to synthesize sn-glycerol 3-phosphate. Second, the mitochondrial outer membrane enzyme glycerol-3-phosphate acyltransferase esterifies an acyl-group to the sn-1 position of sn-glycerol 3-phosphate to form 1-acyl-sn-glycerol 3-phosphate (lysophosphatidic acid or LPA). Third, the enzyme 1-acyl-sn-glycerol-3-phosphate acyltransferase converts LPA into phosphatidic acid (PA or 1,2-diacyl-sn-glycerol 3-phosphate) by esterifying an acyl-group to the sn-2 position of the glycerol backbone. PA is then transferred to the inner mitochondrial membrane to continue cardiolipin synthesis. Fourth, magnesium-dependent phosphatidate cytidylyltransferase catalyzes the conversion of PA into CDP-diacylglycerol. Fifth, CDP-diacylglycerol--glycerol-3-phosphate 3-phosphatidyltransferase synthesizes phosphatidylglycerophosphate (PGP). Sixth, phosphatidylglycerophosphatase and protein-tyrosine phosphatase dephosphorylates PGP to form phosphatidylglycerol (PG). Last, cardiolipin synthase catalyzes the synthesis of cardiolipin by transferring a phosphatidyl group from a second CDP-diacylglycerol to PG. It requires a divalent metal cation cofactor. Newly synthesized cardiolipins undergo remodeling, a process carried out by the enzyme tafazzin. A mutated tafazzin gene disrupts this post-synthetic remodeling and causes Barth syndrome (BTHS), an X-linked human disease (PMID: 16973164). BTHS patients seem to lack acyl specificity and consequently, many potential cardiolipin species can exist (PMID: 16226238).

References:
PMID 16678169, PMID 21173190, PMID 22409430, PMID 18238778, PMID 16460752, PMID 24549054, PMID 7772607, PMID 14702039, PMID 17974005